Generated by homology with MetaCyc database (JunGeng/Microbiota-D3): Bifidobacterium shunt
Organism: Coprococcus eutactus ATCC 27759
12 reactions and 14 genes.

1. L-lactate dehydrogenase (L-LACTATE-DEHYDROGENASE-RXN), EC 1.1.1.27
   (S)-lactate + NAD+ ⇌ NADH + H+ + pyruvate  (system)
   Genes: WP_021739968.1

2. glucokinase;alpha-D-glucopyranose 6-kinase;ATP:D-glucose 6-phosphotransferase;hexokinase (GLUCOKIN-RXN), EC 2.7.1.1, 2.7.1.2
   ATP + D-Glucose → ADP + D-glucose-6-phosphate + H+  (system)
   Genes: NQ536_RS05435 or NQ536_RS03585

3. phosphohexose isomerase;phosphoglucose isomerase;glucose-6-phosphate isomerase;Glucose-6-phosphate isomerase;glucose 6-phosphate isomerase (PGLUCISOM-RXN), EC 5.3.1.9
   D-glucose-6-phosphate ⇌ beta-D-fructofuranose 6-phosphate  (system)
   Genes: NQ536_RS00495

4. glyceraldehyde-3-phosphate dehydrogenase;NAD-dependent glyceraldehyde-3-phosphate dehydrogenase;NAD+-dependent glyceraldehyde-3-phosphate dehydrogenase;glyceraldehyde 3-phosphate dehydrogenase (GAPOXNPHOSPHN-RXN), EC 1.2.1.12
   D-glyceraldehyde 3-phosphate + NAD+ + phosphate ⇌ 3-phospho-D-glyceroyl-phosphate + NADH + H+  (system)
   Genes: gap

5. phosphoglycerate kinase;3-phosphoglycerate kinase (PHOSGLYPHOS-RXN), EC 2.7.2.3
   ATP + 3-phospho-D-glycerate ⇌ ADP + 3-phospho-D-glyceroyl-phosphate  (system)
   Genes: NQ536_RS07035

6. acetate kinase (ACETATEKIN-RXN), EC 2.7.2.1
   acetate + ATP ⇌ acetyl phosphate + ADP  (system)
   Genes: NQ536_RS06680

7. 2,3-bisphosphoglycerate-independent phosphoglycerate mutase;2,3-bisphosphoglycerate-dependent phosphoglycerate mutase;cofactor-independent phosphoglycerate mutase (3PGAREARR-RXN), EC 5.4.2.12
   2-phospho-D-glycerate ⇌ 3-phospho-D-glycerate  (system)
   Genes: gpmI or NQ536_RS03340

8. enolase;phosphoglycerate enolase;phosphopyruvate hydratase (2PGADEHYDRAT-RXN), EC 4.2.1.11
   2-phospho-D-glycerate ⇌ phosphoenolpyruvate + H2O  (system)
   Genes: eno

9. pyruvate kinase (PEPDEPHOS-RXN), EC 2.7.1.40
   ADP + phosphoenolpyruvate + H+ → ATP + pyruvate  (system)
   Genes: pyk

10. transketolase;sedoheptulose-7-phosphate:D-glyceraldehyde-3-phosphate glycoaldehyde transferase (1TRANSKETO-RXN), EC 2.2.1.1
   Sedoheptulose7-phosphate + D-glyceraldehyde 3-phosphate ⇌ ribose-5-phosphate + D-xylulose 5-phosphate  (system)
   Genes: NQ536_RS10100

11. ribose-5-phosphate isomerase;ribose-5-phosphate isomerase A;ribose 5-phosphate isomerase (RIB5PISOM-RXN), EC 5.3.1.6
   ribose-5-phosphate ⇌ D-ribulose 5-phosphate  (system)
   Genes: rpiB

12. ribulose-phosphate 3-epimerase;ribulose phosphate 3-epimerase;pentose-5-phosphate 3-epimerase (RIBULP3EPIM-RXN), EC 5.1.3.1
   D-ribulose 5-phosphate ⇌ D-xylulose 5-phosphate  (system)
   Genes: rpe